One subsystem of 1348662.3 (emmamglass/PATHGENN), a genome-scale metabolic model of Corynebacterium argentoratense DSM 44202: 11 reactions and 12 genes.
The model file names no subsystems; reactions are grouped by the subsystem or pathway that their identifiers have in BiGG, VMH, KEGG or MetaCyc, so a group may be only a fragment of its pathway.
Identifiers like caz:CARG_07205 are KEGG genes, often of other species, which seem to stand in for this genome's matching genes.

1. 1,4-alpha-D-Glucan:orthophosphate alpha-D-glucosyltransferase, EC 2.4.1.1
   Glucose-1-phosphate + Amylose ⇌ Starch + Phosphate  (cytosol)
   Genes: caz:CARG_07205 or caz:CARG_06210 or mick:B1A86_00005805

2. Adenosine Diphosphate Glucose Pyrophosphorylase, EC 2.7.7.27
   ATP + Glucose-1-phosphate → ADPglucose + PPi  (cytosol)
   Genes: caz:CARG_03725

3. Udpglucose:D-Glucose-6-Phosphate 1-Alpha-D-Glucosyltransferase, Nucleus, EC 2.4.1.15
   UDP-glucose + 6-O-phosphonato-alpha-D-glucopyranose ⇌ UDP + Trehalose 6-phosphate  (cytosol)
   Genes: caz:CARG_08580

4. rxn11965, EC 2.7.1.69
   TRHL + Protein N-pros-phosphohistidine ⇌ Trehalose 6-phosphate + Protein histidine  (cytosol)
   Genes: sga:GALLO_2175

5. R06228, EC 3.1.3.12
   H2O + Trehalose 6-phosphate ⇌ Phosphate + TRHL  (cytosol)
   Genes: caz:CARG_08590

6. Maltose alpha-D-glucosylmutase, EC 5.4.99.16
   Maltose ⇌ TRHL  (cytosol)
   Genes: caz:CARG_07220

7. beta-D-Glucose 1-phosphate 1,6-phosphomutase, EC 5.4.2.6
   beta-D-Glucose 1-phosphate ⇌ beta-D-Glucose 6-phosphate  (cytosol)
   Genes: tna:CTN_1320

8. Beta-Fructofuranosidase, EC 3.2.1.26
   6-Phosphosucrose + H2O ⇌ D-glucose-6-phosphate + D-Fructose  (cytosol)
   Genes: caz:CARG_03715

9. R06088, EC 3.2.1.20, 3.2.1.26, 3.2.1.48
   Sucrose + H2O ⇌ FRUCTOSE + ALPHA-D-GLUCOSE  (cytosol)
   Genes: caz:CARG_03715 or dco:SAMEA4475696_1400

10. maltose glucohydrolase, EC 3.2.1.20
   H2O + Maltose ⇌ 2 ALPHA-D-GLUCOSE  (cytosol)
   Genes: dco:SAMEA4475696_1400

11. UDP glucuronic epimerase, EC 5.1.3.6
   UDPglucuronate ⇌ UDPgalacturonate  (cytosol)
   Genes: deo:CAY53_10930

Genes: caz:CARG_07205, caz:CARG_06210, mick:B1A86_00005805, caz:CARG_03725, caz:CARG_08580, caz:CARG_07220, sga:GALLO_2175, tna:CTN_1320, caz:CARG_08590, caz:CARG_03715, dco:SAMEA4475696_1400, deo:CAY53_10930

Subsystem: Starch and sucrose metabolism